Galactose metabolism in an organism or community that the file does not name
Subsystem of PP2016-00593DR3_Data3Model_Photoautotrophy (Apolinario8/UC_projeto), a genome-scale metabolic model of an organism or community that the file does not name. It holds 5 reactions and 4 genes.
The model file names no subsystems; reactions are grouped by the subsystem or pathway that their identifiers have in BiGG, VMH, KEGG or MetaCyc, so a group may be only a fragment of its pathway.

1. galactokinase
   ATP + D-Galactose → ADP + alpha-D-Galactose 1-phosphate + H+  (cytoplasm)
   Genes: genemark_Scaffold_1519-abinit-gene-0.39

2. Lactose galactohydrolase, EC 3.2.1.108, 3.2.1.23
   H2O + Lactose → D-Galactose + alpha-D-glucose  (chloroplast)
   Genes: GL433837.1.286

3. galactokinase, chloroplast, EC 2.7.1.6
   ATP + D-Galactose → ADP + alpha-D-Galactose 1-phosphate + H+  (chloroplast)
   Genes: genemark_Scaffold_1519-abinit-gene-0.39

4. 1-alpha-D-Galactosyl-myo-inositol:sucrose, EC 2.4.1.82
   1-alpha-D-Galactosyl-myo-inositol + Sucrose → myo-Inositol + Raffinose  (cytoplasm)
   Genes: maker_Scaffold_2929-augustus-gene-0.12

5. inositol 3-alpha-galactosyltransferase, EC 2.4.1.123
   myo-Inositol + UDP-galactose → 1-alpha-D-Galactosyl-myo-inositol + H+ + UDP  (cytoplasm)
   Genes: maker_Scaffold_332-augustus-gene-0.46